A KEGG organism pathway
Organism: Klebsiella pneumoniae subsp. pneumoniae NTUH-K2044 (serotype K1) (Prokaryotes > Bacteria > Enterobacteria > Klebsiella) (part 6 of 11)
The steps and any description are KEGG's general ones. This genome's genes are matched to them by orthology.

[Reaction sequence 80]
Step 3: N-(L-Arginino)succinate <=> L-Arginine + Fumarate. N-(L-Arginino)succinate <=> Fumarate + L-Arginine (R01086, EC 4.3.2.1). Catalysed by argininosuccinate lyase: argH (KP1_0112).

[Reaction sequence 81]
Step 1: D-Fructose 6-phosphate <=> D-Mannose 6-phosphate. D-Mannose 6-phosphate <=> D-Fructose 6-phosphate (R00772, EC 5.3.1.8). Catalysed by mannose-6-phosphate isomerase: manA (KP1_2524).
Step 2: D-Mannose 6-phosphate <=> D-Mannose 1-phosphate (R01818, EC 5.4.2.8). Catalysed by phosphomannomutase: manB (KP1_3702).
Step 3: D-Mannose 1-phosphate <=> GDP-mannose. GTP + D-Mannose 1-phosphate <=> Diphosphate + GDP-mannose (R00885, EC 2.7.7.13). Catalysed by mannose-1-phosphate guanylyltransferase: manC (KP1_3703).

[Reaction sequence 82]
Step 1: L-Serine <=> O-Acetyl-L-serine. L-Serine + Acetyl-CoA <=> O-Acetyl-L-serine + CoA (R00586, EC 2.3.1.30). Catalysed by serine O-acetyltransferase: cysE (KP1_5300).
Step 2: O-Acetyl-L-serine + Hydrogen sulfide <=> L-Cysteine. O-Acetyl-L-serine + Hydrogen sulfide <=> L-Cysteine + Acetate (R00897, EC 2.5.1.47). Catalysed by cysteine synthase: KP1_1280, cysK (KP1_4008).

[Reaction sequence 83 (genes listed for only part of it)]
Step 1: Dimethylallyl diphosphate + Isopentenyl diphosphate <=> Geranyl diphosphate. Dimethylallyl diphosphate + Isopentenyl diphosphate <=> Diphosphate + Geranyl diphosphate (R01658, EC 2.5.1.1). Catalysed by farnesyl diphosphate synthase: ispA (KP1_1239).
Step 2: Geranyl diphosphate + Isopentenyl diphosphate <=> trans,trans-Farnesyl diphosphate. Geranyl diphosphate + Isopentenyl diphosphate <=> Diphosphate + trans,trans-Farnesyl diphosphate (R02003, EC 2.5.1.10). Catalysed by farnesyl diphosphate synthase: ispA.
Step 3: trans,trans-Farnesyl diphosphate + Isopentenyl diphosphate <=> Geranylgeranyl diphosphate. Reaction R02061. No gene is listed for this step.

[Reaction sequence 84]
Step 1: L-Glutamate <=> gamma-L-Glutamyl-L-cysteine. ATP + L-Glutamate + L-Cysteine <=> ADP + Orthophosphate + gamma-L-Glutamyl-L-cysteine (R00894, EC 6.3.2.2). Catalysed by glutamate---cysteine ligase: gshA (KP1_4285); glutamate---cysteine ligase / carboxylate-amine ligase: KP1_1500.
Step 2: gamma-L-Glutamyl-L-cysteine <=> Glutathione. ATP + gamma-L-Glutamyl-L-cysteine + Glycine <=> ADP + Orthophosphate + Glutathione (R00497, EC 6.3.2.3). Catalysed by glutathione synthase: gshB (KP1_4656).

[Reaction sequence 85]
Step 1: Acetyl-CoA <=> Acetyl phosphate. Acetyl-CoA + Orthophosphate <=> CoA + Acetyl phosphate (R00230, EC 2.3.1.8). Catalysed by phosphotransacetylase: eutI (KP1_4042); phosphate acetyltransferase: pta (KP1_3934).
Step 2: Acetyl phosphate <=> Acetate. ATP + Acetate <=> ADP + Acetyl phosphate (R00315, EC 2.7.2.1). Catalysed by acetate kinase: ackA (KP1_3933).

[Reaction sequence 86]
Step 1: Starch <=> D-Glucose 1-phosphate. Starch + Orthophosphate <=> Amylose + D-Glucose 1-phosphate (R02111, EC 2.4.1.1). Catalysed by glycogen phosphorylase: KP1_1976, malP (KP1_5121), glgP (KP1_5127); 4-alpha-glucanotransferase: malQ (KP1_5120); pullulanase: pulA (KP1_0994); glycogen debranching enzyme: glgX (KP1_5130).
Step 2: D-Glucose 1-phosphate <=> D-Glucose 6-phosphate (R08639, EC 5.4.2.2). Catalysed by phosphoglucomutase: pgm (KP1_1664).

[Reaction sequence 87]
Step 1: L-Proline <=> (S)-1-Pyrroline-5-carboxylate. L-Proline + Quinone <=> (S)-1-Pyrroline-5-carboxylate + Hydroquinone (R01253, EC 1.5.5.2). Catalysed by RHH-type transcriptional regulator, proline utilization regulon repressor / proline dehydrogenase / delta 1-pyrroline-5-carboxylate dehydrogenase: putA (KP1_2030).
Step 2: (S)-1-Pyrroline-5-carboxylate <=> L-Glutamate 5-semialdehyde. L-Glutamate 5-semialdehyde <=> (S)-1-Pyrroline-5-carboxylate + H2O (R03314). Non-enzymatic.
Step 3: L-Glutamate 5-semialdehyde <=> L-Glutamate. L-Glutamate 5-semialdehyde + NADP+ + H2O <=> L-Glutamate + NADPH + H+ (R13148, EC 1.2.1.88). Catalysed by RHH-type transcriptional regulator, proline utilization regulon repressor / proline dehydrogenase / delta 1-pyrroline-5-carboxylate dehydrogenase: putA.

[Reaction sequence 88]
Step 1: GDP-mannose <=> GDP-4-dehydro-6-deoxy-D-mannose. GDP-mannose <=> GDP-4-dehydro-6-deoxy-D-mannose + H2O (R00888, EC 4.2.1.47). Catalysed by GDPmannose 4,6-dehydratase: gmd (KP1_3711).
Step 2: GDP-4-dehydro-6-deoxy-D-mannose <=> GDP-L-fucose. GDP-L-fucose + NADP+ <=> GDP-4-dehydro-6-deoxy-D-mannose + NADPH + H+ (R05692, EC 1.1.1.271). Catalysed by GDP-L-fucose synthase: wcaG (KP1_3709).

[Reaction sequence 89]
Step 1: UDP-N-acetyl-alpha-D-glucosamine <=> UDP-N-acetyl-D-mannosamine (R00420, EC 5.1.3.14). Catalysed by UDP-N-acetylglucosamine 2-epimerase (non-hydrolysing): wecB (KP1_0148).
Step 2: UDP-N-acetyl-D-mannosamine <=> UDP-N-acetyl-D-mannosaminouronate. UDP-N-acetyl-D-mannosamine + 2 NAD+ + H2O <=> UDP-N-acetyl-D-mannosaminouronate + 2 NADH + 2 H+ (R03317, EC 1.1.1.336). Catalysed by UDP-N-acetyl-D-mannosaminuronic acid dehydrogenase: wecC (KP1_0149).

[Reaction sequence 90]
Step 1: Uroporphyrinogen III <=> Precorrin 2. Reaction R03194 (cysG, hemX), as in step 6 of reaction sequence 26.
Step 2: Precorrin 2 <=> Sirohydrochlorin. Reaction R03947 (cysG), as in step 7 of reaction sequence 26.
Step 3: Sirohydrochlorin <=> Cobalt-sirohydrochlorin. Sirohydrochlorin + Cobalt ion <=> Cobalt-sirohydrochlorin + 2 H+ (R05807, EC 4.99.1.3). Catalysed by sirohydrochlorin cobaltochelatase: KP1_4455.
Step 4: Cobalt-sirohydrochlorin <=> Cobalt-factor III. Cobalt-sirohydrochlorin + S-Adenosyl-L-methionine <=> Cobalt-factor III + S-Adenosyl-L-homocysteine (R05808, EC 2.1.1.151). Catalysed by precorrin-2/cobalt-factor-2 C20-methyltransferase: KP1_4454.
Step 5: Cobalt-factor III <=> Cobalt-precorrin 4. S-Adenosyl-L-methionine + Cobalt-factor III + Reduced acceptor <=> S-Adenosyl-L-homocysteine + Cobalt-precorrin 4 + Acceptor (R11580, EC 2.1.1.272). Catalysed by precorrin-3B C17-methyltransferase / cobalt-factor III methyltransferase: KP1_4457.
Step 6: Cobalt-precorrin 4 <=> Cobalt-precorrin 5A. Cobalt-precorrin 4 + S-Adenosyl-L-methionine <=> Cobalt-precorrin 5A + S-Adenosyl-L-homocysteine (R05810, EC 2.1.1.271). Catalysed by precorrin-4/cobalt-precorrin-4 C11-methyltransferase: KP1_4459.
Step 7: Cobalt-precorrin 5A <=> Cobalt-precorrin 5B. Cobalt-precorrin 5A + H2O <=> Cobalt-precorrin 5B + Acetaldehyde (R07772, EC 3.7.1.12). Catalysed by cobalt-precorrin 5A hydrolase: KP1_4458.
Step 8: Cobalt-precorrin 5B <=> Cobalt-precorrin 6. Cobalt-precorrin 5B + S-Adenosyl-L-methionine <=> Cobalt-precorrin 6 + S-Adenosyl-L-homocysteine (R07773, EC 2.1.1.195). Catalysed by cobalt-precorrin-5B (C1)-methyltransferase: KP1_4463.
Step 9: Cobalt-precorrin 6 <=> Cobalt-dihydro-precorrin 6. Cobalt-precorrin 6 + NADH + H+ <=> Cobalt-dihydro-precorrin 6 + NAD+ (R05812, EC 1.3.1.106). Catalysed by precorrin-6A/cobalt-precorrin-6A reductase: KP1_4456.
Step 10: Cobalt-dihydro-precorrin 6 <=> Cobalt-precorrin 7. Cobalt-dihydro-precorrin 6 + S-Adenosyl-L-methionine <=> Cobalt-precorrin 7 + S-Adenosyl-L-homocysteine + CO2 (R07774, EC 2.1.1.196). Catalysed by cobalt-precorrin-6B (C15)-methyltransferase: KP1_4460.
Step 11: Cobalt-precorrin 7 <=> Cobalt-precorrin 8. Cobalt-precorrin 7 + S-Adenosyl-L-methionine <=> Cobalt-precorrin 8 + S-Adenosyl-L-homocysteine (R07775, EC 2.1.1.289). Catalysed by cobalt-precorrin-7 (C5)-methyltransferase: KP1_4461.
Step 12: Cobalt-precorrin 8 <=> Cobyrinate (R05814, EC 5.4.99.60). Catalysed by precorrin-8X/cobalt-precorrin-8 methylmutase: KP1_4464.
Step 13: Cobyrinate <=> Cob(II)yrinate a,c diamide. Cobyrinate + 2 L-Glutamine + 2 ATP + 2 H2O <=> Cob(II)yrinate a,c diamide + 2 L-Glutamate + 2 ADP + 2 Orthophosphate (R05815, EC 6.3.5.11). Catalysed by cobyrinic acid a,c-diamide synthase: KP1_4466.

[Reaction sequence 91 (genes listed for only part of it)]
Step 1: CO2 + D-Ribulose 1,5-bisphosphate <=> 3-Phospho-D-glycerate. Reaction R00024. No gene is listed for this step.
Step 2: 3-Phospho-D-glycerate <=> 3-Phospho-D-glyceroyl phosphate. Reaction R01512 (pgk), as in step 7 of reaction sequence 12.
Step 3: 3-Phospho-D-glyceroyl phosphate <=> D-Glyceraldehyde 3-phosphate. Reaction R01061 (gapA), as in step 6 of reaction sequence 12.
Step 4: D-Glyceraldehyde 3-phosphate <=> Glycerone phosphate. Reaction R01015 (tpiA), as in step 5 of reaction sequence 12.
Step 5: D-Glyceraldehyde 3-phosphate + Glycerone phosphate <=> D-Fructose 1,6-bisphosphate. Reaction R01068 (KP1_0053, KP1_1211, fbaA, fbaB), as in step 4 of reaction sequence 12.
Step 6: D-Fructose 1,6-bisphosphate <=> D-Fructose 6-phosphate. Reaction R00762 (glpX, fbp), as in step 8 of reaction sequence 24.
Step 7: D-Fructose 6-phosphate + D-Glyceraldehyde 3-phosphate <=> D-Erythrose 4-phosphate + D-Xylulose 5-phosphate. Reaction R01067 (KP1_1544, KP1_1545, KP1_1783, KP1_1784, tktA, tktB), as in step 8 of reaction sequence 6.
Step 8: D-Erythrose 4-phosphate + Glycerone phosphate <=> Sedoheptulose 1,7-bisphosphate. Sedoheptulose 1,7-bisphosphate <=> Glycerone phosphate + D-Erythrose 4-phosphate (R01829, EC 4.1.2.13). Catalysed by fructose-bisphosphate aldolase, class II: KP1_0053, KP1_1211, fbaA; fructose-bisphosphate aldolase, class I: fbaB.
Step 9: From the product of step 7: D-Erythrose 4-phosphate + D-Fructose 6-phosphate <=> Sedoheptulose 7-phosphate + D-Glyceraldehyde 3-phosphate. Reaction R08575 (talB, talA), as in step 7 of reaction sequence 6.
Step 10: From the product of step 8: Sedoheptulose 1,7-bisphosphate <=> Sedoheptulose 7-phosphate. Reaction R01845. No gene is listed for this step.
Step 11: Sedoheptulose 7-phosphate + D-Glyceraldehyde 3-phosphate <=> D-Ribose 5-phosphate + D-Xylulose 5-phosphate. Reaction R01641 (KP1_1544, KP1_1545, KP1_1783, KP1_1784, tktA, tktB), as in step 6 of reaction sequence 6.
Step 12: D-Ribose 5-phosphate <=> D-Ribulose 5-phosphate. Reaction R01056 (rpiA, KP1_2121), as in step 5 of reaction sequence 6.
Step 13: From the product of step 11: D-Xylulose 5-phosphate <=> D-Ribulose 5-phosphate. Reaction R01529 (rpe), as in step 4 of reaction sequence 6.
Step 14: D-Ribulose 5-phosphate <=> D-Ribulose 1,5-bisphosphate. ATP + D-Ribulose 5-phosphate <=> ADP + D-Ribulose 1,5-bisphosphate (R01523, EC 2.7.1.19). Catalysed by phosphoribulokinase: prkB (KP1_5069).

[Reaction sequence 92 (genes listed for only part of it)]
Step 1: Acetyl-CoA <=> Pyruvate. Reaction R01196 (ydbK), as in the alternative to steps 1-3 of reaction sequence 67. Alternatively: Reaction R10866 (ydbK), as in the alternative to steps 1-3 of reaction sequence 67.
Step 2: Pyruvate <=> Phosphoenolpyruvate. ATP + Pyruvate + H2O <=> AMP + Phosphoenolpyruvate + Orthophosphate (R00199, EC 2.7.9.2). Catalysed by pyruvate, water dikinase: ppsA (KP1_3261).
Step 3: Phosphoenolpyruvate <=> Oxaloacetate. Orthophosphate + Oxaloacetate <=> H2O + Phosphoenolpyruvate + CO2 (R00345, EC 4.1.1.31). Catalysed by phosphoenolpyruvate carboxylase: ppc (KP1_0108).
Step 4: Oxaloacetate <=> (S)-Malate. Reaction R00342 (mdh), as in step 10 of reaction sequence 4.
Step 5: (S)-Malate <=> Fumarate. Reaction R01082 (KP1_3227, fumA, fumB, fumC), as in step 9 of reaction sequence 4.
Step 6: Fumarate <=> Succinate. Reaction R02164 (sdhA, sdhB, sdhC, sdhD, frdA, frdB, frdC, frdD), as in step 8 of reaction sequence 4.
Step 7: Succinate <=> Succinyl-CoA. Reaction R00405 (sucD, sucC), as in step 7 of reaction sequence 4.
Step 8: Succinyl-CoA <=> 2-Oxoglutarate. Reaction R01197. No gene is listed for this step.
Step 9: 2-Oxoglutarate <=> Isocitrate. Reaction R00267 (icdA), as in step 3 of reaction sequence 4.
Step 10: Isocitrate <=> cis-Aconitate. Reaction R01900 (acnA, acnB), as in step 2 of reaction sequence 4.
Step 11: cis-Aconitate <=> Citrate. Reaction R01325 (acnA, acnB), as in step 2 of reaction sequence 4.
Step 12: Citrate <=> (3S)-Citryl-CoA. Reaction R01322. No gene is listed for this step.
Step 13: (3S)-Citryl-CoA <=> Oxaloacetate + Acetyl-CoA. Reaction R00354. No gene is listed for this step.

[Reaction sequence 93 (genes listed for only part of it)]
Step 1: Uroporphyrinogen III <=> Precorrin 2. Reaction R03194 (cysG, hemX), as in step 6 of reaction sequence 26.
Step 2: Precorrin 2 <=> Precorrin 3A. S-Adenosyl-L-methionine + Precorrin 2 <=> S-Adenosyl-L-homocysteine + Precorrin 3A + H+ (R03948, EC 2.1.1.130). Catalysed by precorrin-2/cobalt-factor-2 C20-methyltransferase: KP1_4454.
Step 3: Precorrin 3A <=> Precorrin 3B. Reaction R05217. No gene is listed for this step.
Step 4: Precorrin 3B <=> Precorrin 4. S-Adenosyl-L-methionine + Precorrin 3B <=> S-Adenosyl-L-homocysteine + Precorrin 4 (R05180, EC 2.1.1.131). Catalysed by precorrin-3B C17-methyltransferase / cobalt-factor III methyltransferase: KP1_4457.
Step 5: Precorrin 4 <=> Precorrin 5. S-Adenosyl-L-methionine + Precorrin 4 <=> S-Adenosyl-L-homocysteine + Precorrin 5 (R05181, EC 2.1.1.133). Catalysed by precorrin-4/cobalt-precorrin-4 C11-methyltransferase: KP1_4459.
Step 6: Precorrin 5 <=> Precorrin 6X. Reaction R05219. No gene is listed for this step.
Step 7: Precorrin 6X <=> Precorrin 6Y. Precorrin 6Y + NADP+ <=> Precorrin 6X + NADPH + H+ (R05150, EC 1.3.1.54). Catalysed by precorrin-6A/cobalt-precorrin-6A reductase: KP1_4456.
Step 8: Precorrin 6Y <=> Precorrin 8X. Reaction R05149. No gene is listed for this step.
Step 9: Precorrin 8X <=> Hydrogenobyrinate (R05177, EC 5.4.99.61). Catalysed by precorrin-8X/cobalt-precorrin-8 methylmutase: KP1_4464.
Step 10: Hydrogenobyrinate <=> Hydrogenobyrinate a,c diamide. Hydrogenobyrinate + 2 L-Glutamine + 2 ATP + 2 H2O <=> Hydrogenobyrinate a,c diamide + 2 Orthophosphate + 2 L-Glutamate + 2 ADP (R05224, EC 6.3.5.9). Catalysed by cobyrinic acid a,c-diamide synthase: KP1_4466.
Step 11: Hydrogenobyrinate a,c diamide <=> Cob(II)yrinate a,c diamide. Reaction R05227. No gene is listed for this step.

[Reaction sequence 94 (genes listed for only part of it)]
Step 1: Glycine <=> L-Serine. 5,10-Methylenetetrahydrofolate + Glycine + H2O <=> Tetrahydrofolate + L-Serine (R00945, EC 2.1.2.1). Catalysed by glycine hydroxymethyltransferase: glyA (KP1_4130).
Step 2: L-Serine <=> Hydroxypyruvate. Reaction R00588. No gene is listed for this step.
Step 3: Hydroxypyruvate <=> D-Glycerate. D-Glycerate + NAD+ <=> Hydroxypyruvate + NADH + H+ (R01388, EC 1.1.1.81). Catalysed by glyoxylate/hydroxypyruvate/2-ketogluconate reductase: tkrA (KP1_5261); glyoxylate/hydroxypyruvate reductase: ycdW (KP1_2043), KP1_4239.
Step 4: D-Glycerate <=> 2-Phospho-D-glycerate. D-Glycerate + ATP <=> 2-Phospho-D-glycerate + ADP (R08572, EC 2.7.1.165). Catalysed by glycerate 2-kinase: glxK (KP1_1369), KP1_2741, garK (KP1_4401), garK (KP1_4838); glycerate 2-kinase: KP1_2293.
Step 5: 2-Phospho-D-glycerate <=> Phosphoenolpyruvate. Reaction R00658 (eno), as in step 9 of reaction sequence 12.
Step 6: Phosphoenolpyruvate <=> Oxaloacetate. Reaction R00345 (ppc), as in step 3 of reaction sequence 92.
Step 7: Oxaloacetate <=> (S)-Malate. Reaction R00342 (mdh), as in step 10 of reaction sequence 4.
Step 8: (S)-Malate <=> L-Malyl-CoA. Reaction R01256. No gene is listed for this step.
Step 9: L-Malyl-CoA <=> Glyoxylate. Reaction R00473. No gene is listed for this step.
Step 10: Glyoxylate <=> Glycine. Reaction R00588. No gene is listed for this step.

[Reaction sequence 95 (genes listed for only part of it)]
Step 1: p-Xylene <=> 4-Methylbenzyl alcohol. Reaction R05288. No gene is listed for this step.
Step 2: 4-Methylbenzyl alcohol <=> p-Tolualdehyde. 4-Methylbenzyl alcohol + NAD+ <=> p-Tolualdehyde + NADH + H+ (R05282, EC 1.1.1.90). Catalysed by aryl-alcohol dehydrogenase: KP1_3012.
Step 3: p-Tolualdehyde <=> Toluate. p-Tolualdehyde + NADP+ + H2O <=> Toluate + NADPH + H+ (R05289, EC 1.2.1.28). Catalysed by benzaldehyde dehydrogenase (NAD): KP1_2982.
Step 4: New starting compound: o-Xylene <=> 2-Methylbenzyl alcohol. Reaction R05442. No gene is listed for this step.
Step 5: 2-Methylbenzyl alcohol <=> 2-Methylbenzaldehyde. 2-Methylbenzyl alcohol + NAD+ <=> 2-Methylbenzaldehyde + NADH + H+ (R05348, EC 1.1.1.90). Catalysed by aryl-alcohol dehydrogenase: KP1_3012.
Step 6: 2-Methylbenzaldehyde <=> o-Toluate. 2-Methylbenzaldehyde + NADP+ + H2O <=> o-Toluate + NADPH + H+ (R05663, EC 1.2.1.28). Catalysed by benzaldehyde dehydrogenase (NAD): KP1_2982.
Step 7: New starting compound: m-Xylene <=> 3-Methylbenzyl alcohol. Reaction R05443. No gene is listed for this step.
Step 8: 3-Methylbenzyl alcohol <=> 3-Methylbenzaldehyde. 3-Methylbenzyl alcohol + NAD+ <=> 3-Methylbenzaldehyde + NADH + H+ (R05347, EC 1.1.1.90). Catalysed by aryl-alcohol dehydrogenase: KP1_3012.
Step 9: 3-Methylbenzaldehyde <=> m-Methylbenzoate. 3-Methylbenzaldehyde + NADP+ + H2O <=> m-Methylbenzoate + NADPH + H+ (R05664, EC 1.2.1.28). Catalysed by benzaldehyde dehydrogenase (NAD): KP1_2982.

[Reaction sequence 96 (genes listed for only part of it)]
Step 1: L-Lysine <=> D-Lysine (R00460, EC 5.1.1.10). Catalysed by amino-acid racemase: ygeA (KP1_4528).
Step 2: D-Lysine <=> 6-Amino-2-oxohexanoate. Reaction R13034. No gene is listed for this step.
Step 3: 6-Amino-2-oxohexanoate <=> Delta1-Piperideine-2-carboxylate. 6-Amino-2-oxohexanoate <=> Delta1-Piperideine-2-carboxylate + H2O (R04175). Non-enzymatic.
Step 4: Delta1-Piperideine-2-carboxylate <=> L-Pipecolate. L-Pipecolate + NADP+ <=> Delta1-Piperideine-2-carboxylate + NADPH + H+ (R02203, EC 1.5.1.21). Catalysed by delta1-piperideine-2-carboxylate reductase: KP1_0749.
Step 5: L-Pipecolate <=> (S)-2,3,4,5-Tetrahydropyridine-2-carboxylate. Reaction R08414. No gene is listed for this step.
Step 6: (S)-2,3,4,5-Tetrahydropyridine-2-carboxylate <=> L-2-Aminoadipate 6-semialdehyde. Reaction R02317. No gene is listed for this step.
Step 7: L-2-Aminoadipate 6-semialdehyde <=> L-2-Aminoadipate. Reaction R13037. No gene is listed for this step.
Step 8: L-2-Aminoadipate <=> 2-Oxoadipate. L-2-Aminoadipate + 2-Oxoglutarate <=> 2-Oxoadipate + L-Glutamate (R01939, EC 2.6.1.39). Catalysed by 2-aminoadipate transaminase: KP1_4690.
Step 9: 2-Oxoadipate <=> (R)-2-Hydroxyglutarate. 2-Oxoadipate + Oxygen <=> (R)-2-Hydroxyglutarate + CO2 (R13011, EC 1.13.11.93). Catalysed by 2-oxoadipate dioxygenase/decarboxylase: KP1_3014.
Step 10: (R)-2-Hydroxyglutarate <=> 2-Oxoglutarate (R13036, EC 1.1.-.-). Catalysed by (R)-2-hydroxyglutarate dehydrogenase: ydiJ (KP1_3259).
Step 11: 2-Oxoglutarate <=> Succinate. Reaction R12216 (KP1_1104), as in step 6 of reaction sequence 31.

[Reaction sequence 97 (genes listed for only part of it)]
Step 1: Oxaloacetate + Propanoyl-CoA <=> 2-Methylcitrate. Reaction R00931. No gene is listed for this step.
Step 2: 2-Methylcitrate <=> 2-Methyl-trans-aconitate. Reaction R11263. No gene is listed for this step.
Step 3: 2-Methyl-trans-aconitate <=> (Z)-But-2-ene-1,2,3-tricarboxylate. Reaction R11264. No gene is listed for this step.
Step 4: (Z)-But-2-ene-1,2,3-tricarboxylate <=> (2S,3R)-3-Hydroxybutane-1,2,3-tricarboxylate. (2S,3R)-3-Hydroxybutane-1,2,3-tricarboxylate <=> (Z)-But-2-ene-1,2,3-tricarboxylate + H2O (R04425, EC 4.2.1.99). Catalysed by aconitate hydratase 2 / 2-methylisocitrate dehydratase: acnB; aconitate hydratase A / 2-methylisocitrate dehydratase: acnA.
Step 5: (2S,3R)-3-Hydroxybutane-1,2,3-tricarboxylate <=> Succinate. (2S,3R)-3-Hydroxybutane-1,2,3-tricarboxylate <=> Pyruvate + Succinate (R00409, EC 4.1.3.30). Catalysed by isocitrate/methylisocitrate lyase: aceA.
Step 6: Succinate <=> Fumarate. Reaction R02164 (sdhA, sdhB, sdhC, sdhD, frdA, frdB, frdC, frdD), as in step 8 of reaction sequence 4.
Step 7: Fumarate <=> (S)-Malate. Reaction R01082 (KP1_3227, fumA, fumB, fumC), as in step 9 of reaction sequence 4.
Step 8: (S)-Malate <=> Oxaloacetate. Reaction R00342 (mdh), as in step 10 of reaction sequence 4. Alternatively: Reaction R00361 (KP1_2571, mqo), as in step 10 of reaction sequence 4.

[Reaction sequence 98 (genes listed for only part of it)]
Step 1: Xanthine <=> Urate. Reaction R02103 or R02107. No gene is listed for this step.
Step 2: Urate <=> 5-Hydroxyisourate. Urate + NADH + H+ + Oxygen <=> 5-Hydroxyisourate + NAD+ + H2O (R09514, EC 1.14.13.113). Catalysed by FAD-dependent urate hydroxylase: KP1_2709.
Step 3: 5-Hydroxyisourate <=> 5-Hydroxy-2-oxo-4-ureido-2,5-dihydro-1H-imidazole-5-carboxylate. 5-Hydroxyisourate + H2O <=> 5-Hydroxy-2-oxo-4-ureido-2,5-dihydro-1H-imidazole-5-carboxylate (R06601, EC 3.5.2.17). Catalysed by 5-hydroxyisourate hydrolase: KP1_1395, KP1_2712.
Step 4: 5-Hydroxy-2-oxo-4-ureido-2,5-dihydro-1H-imidazole-5-carboxylate <=> (S)-Allantoin. 5-Hydroxy-2-oxo-4-ureido-2,5-dihydro-1H-imidazole-5-carboxylate <=> (S)-Allantoin + CO2 (R06604, EC 4.1.1.97). Catalysed by 2-oxo-4-hydroxy-4-carboxy-5-ureidoimidazoline decarboxylase: KP1_2711.
Step 5: (S)-Allantoin <=> Allantoate. (S)-Allantoin + H2O <=> Allantoate (R02425, EC 3.5.2.5). Catalysed by allantoinase: allB (KP1_1367); allantoinase: KP1_2836.
Step 6: Allantoate <=> Urea. Reaction R02422. No gene is listed for this step.

[Reaction sequence 99 (genes listed for only part of it)]
Step 1: L-Methionine <=> S-Adenosyl-L-methionine. Reaction R00177 (metK), as in step 1 of reaction sequence 8.
Step 2: S-Adenosyl-L-methionine <=> S-Adenosyl-L-homocysteine. Reaction R10404. No gene is listed for this step.
Step 3: S-Adenosyl-L-homocysteine <=> S-Ribosyl-L-homocysteine. S-Adenosyl-L-homocysteine + H2O <=> S-Ribosyl-L-homocysteine + Adenine (R00194, EC 3.2.2.9). Catalysed by adenosylhomocysteine nucleosidase: mtnN.
Step 4: S-Ribosyl-L-homocysteine <=> L-Homocysteine. S-Ribosyl-L-homocysteine <=> (S)-4,5-Dihydroxypentane-2,3-dione + L-Homocysteine (R01291, EC 4.4.1.21). Catalysed by S-ribosylhomocysteine lyase: ygaG (KP1_4284).
Step 5: L-Homocysteine <=> L-Cystathionine. Reaction R10305. No gene is listed for this step.
Step 6: L-Cystathionine <=> L-Cysteine. L-Cystathionine + H2O <=> L-Cysteine + Ammonia + 2-Oxobutanoate (R01001, EC 4.4.1.1). Catalysed by cystathionine gamma-lyase: metB (KP1_4685).

[Reaction sequence 100 (genes listed for only part of it)]
Step 1: AMP <=> IMP. Reaction R00181. No gene is listed for this step.
Step 2: IMP <=> Inosine. IMP + H2O <=> Inosine + Orthophosphate (R01126, EC 3.1.3.5, 3.1.3.-). Catalysed by 5'-nucleotidase: nagD (KP1_1646); 5'/3'-nucleotidase: surE (KP1_4376); 5'-nucleotidase / UDP-sugar diphosphatase: ushA (KP1_1339); GMP/IMP 5'-nucleotidase: yrfG (KP1_5100).
Step 3: From the substrate of step 1: AMP <=> Adenosine. AMP + H2O <=> Adenosine + Orthophosphate (R00183, EC 3.1.3.5). Catalysed by 5'-nucleotidase: nagD; 5'/3'-nucleotidase: surE; 5'-nucleotidase / UDP-sugar diphosphatase: ushA.
Step 4: Adenosine <=> Inosine. Adenosine + H2O <=> Inosine + Ammonia (R01560, EC 3.5.4.4). Catalysed by adenosine deaminase: add (KP1_3027); purine-nucleoside/S-methyl-5'-thioadenosine phosphorylase / adenosine deaminase: KP1_3209, KP1_4171.
Step 5: Inosine <=> Hypoxanthine. Inosine + Orthophosphate <=> Hypoxanthine + alpha-D-Ribose 1-phosphate (R01863, EC 2.4.2.1). Catalysed by purine-nucleoside phosphorylase: KP1_0801; purine-nucleoside/S-methyl-5'-thioadenosine phosphorylase / adenosine deaminase: KP1_3209, KP1_4171; purine/pyrimidine-nucleoside phosphorylase: KP1_1195.
Step 6: Hypoxanthine <=> Xanthine. Reaction R01768 or R01769. No gene is listed for this step.
Step 7: Xanthine <=> Urate. Reaction R02103 or R02107. No gene is listed for this step.

[Reaction sequence 101 (genes listed for only part of it)]
Step 1: L-Glutamate <=> 4-Aminobutanoate. Reaction R00261. No gene is listed for this step.
Step 2: 4-Aminobutanoate <=> Succinate semialdehyde. 4-Aminobutanoate + 2-Oxoglutarate <=> Succinate semialdehyde + L-Glutamate (R01648, EC 2.6.1.19). Catalysed by 4-aminobutyrate aminotransferase: KP1_5161; 4-aminobutyrate aminotransferase / (S)-3-amino-2-methylpropionate transaminase / 5-aminovalerate transaminase: gabT.
Step 3: Succinate semialdehyde <=> Succinate. Succinate semialdehyde + NAD+ + H2O <=> Succinate + NADH + H+ (R00713, EC 1.2.1.16, 1.2.1.24). Catalysed by succinate-semialdehyde dehydrogenase / glutarate-semialdehyde dehydrogenase: KP1_0725, gabD, KP1_1995; succinate-semialdehyde dehydrogenase: yneI (KP1_2675). Alternatively: Succinate semialdehyde + NADP+ + H2O <=> Succinate + NADPH + H+ (R00714, EC 1.2.1.16, 1.2.1.79). Catalysed by succinate-semialdehyde dehydrogenase / glutarate-semialdehyde dehydrogenase: KP1_0725, gabD, KP1_1995; succinate-semialdehyde dehydrogenase: yneI.

[Reaction sequence 102 (genes listed for only part of it)]
Step 1: Tetrahydrofolate <=> 5,10-Methylenetetrahydrofolate. Reaction R00945 (glyA), as in step 1 of reaction sequence 94.
Step 2: 5,10-Methylenetetrahydrofolate <=> 5,10-Methenyltetrahydrofolate. 5,10-Methylenetetrahydrofolate + NADP+ <=> 5,10-Methenyltetrahydrofolate + NADPH (R01220, EC 1.5.1.5). Catalysed by methylenetetrahydrofolate dehydrogenase (NADP+) / methenyltetrahydrofolate cyclohydrolase: folD (KP1_1391).
Step 3: 5,10-Methenyltetrahydrofolate <=> 10-Formyltetrahydrofolate. 5,10-Methenyltetrahydrofolate + H2O <=> 10-Formyltetrahydrofolate + H+ (R01655, EC 3.5.4.9). Catalysed by methylenetetrahydrofolate dehydrogenase (NADP+) / methenyltetrahydrofolate cyclohydrolase: folD.
Step 4: 10-Formyltetrahydrofolate <=> Tetrahydrofolate. Reaction R00943. No gene is listed for this step.

[Reaction sequence 103 (genes listed for only part of it)]
Step 1: Pyruvate <=> (R)-2-Methylmalate. Reaction R07399. No gene is listed for this step.
Step 2: (R)-2-Methylmalate <=> 2-Methylmaleate. (R)-2-Methylmalate <=> 2-Methylmaleate + H2O (R03896, EC 4.2.1.35). Catalysed by 3-isopropylmalate/(R)-2-methylmalate dehydratase large subunit: leuC; 3-isopropylmalate/(R)-2-methylmalate dehydratase small subunit: leuD.
Step 3: 2-Methylmaleate <=> D-erythro-3-Methylmalate. 2-Methylmaleate + H2O <=> D-erythro-3-Methylmalate (R03898, EC 4.2.1.35). Catalysed by 3-isopropylmalate/(R)-2-methylmalate dehydratase large subunit: leuC; 3-isopropylmalate/(R)-2-methylmalate dehydratase small subunit: leuD.
Step 4: D-erythro-3-Methylmalate <=> 2-Oxobutanoate. 2-Oxobutanoate + CO2 + NADH + H+ <=> D-erythro-3-Methylmalate + NAD+ (R00994, EC 1.1.1.85). Catalysed by 3-isopropylmalate dehydrogenase: leuB.

[Reaction sequence 104 (genes listed for only part of it)]
Step 1: GMP <=> Guanosine. GMP + H2O <=> Guanosine + Orthophosphate (R01227, EC 3.1.3.5, 3.1.3.-). Catalysed by 5'-nucleotidase: nagD; 5'/3'-nucleotidase: surE; 5'-nucleotidase / UDP-sugar diphosphatase: ushA; GMP/IMP 5'-nucleotidase: yrfG.
Step 2: Guanosine <=> Guanine. Guanosine + Orthophosphate <=> Guanine + alpha-D-Ribose 1-phosphate (R02147, EC 2.4.2.1). Catalysed by purine-nucleoside phosphorylase: KP1_0801; purine-nucleoside/S-methyl-5'-thioadenosine phosphorylase / adenosine deaminase: KP1_3209, KP1_4171; purine/pyrimidine-nucleoside phosphorylase: KP1_1195.
Step 3: Guanine <=> Xanthine. Guanine + H2O <=> Xanthine + Ammonia (R01676, EC 3.5.4.3). Catalysed by guanine deaminase: KP1_2840, KP1_3983.
Step 4: Xanthine <=> Urate. Reaction R02103 or R02107. No gene is listed for this step.

[Reaction sequence 105 (genes listed for only part of it)]
Step 1: Toluene <=> Benzyl alcohol. Reaction R02550. No gene is listed for this step.
Step 2: Benzyl alcohol <=> Benzaldehyde. Benzyl alcohol + NAD+ <=> Benzaldehyde + NADH + H+ (R01763, EC 1.1.1.90). Catalysed by aryl-alcohol dehydrogenase: KP1_3012.
Step 3: Benzaldehyde <=> Benzoate. Benzaldehyde + NAD+ + H2O <=> Benzoate + NADH + H+ (R01419, EC 1.2.1.28). Catalysed by benzaldehyde dehydrogenase (NAD): KP1_2982.

[Reaction sequence 106 (genes listed for only part of it)]
Step 1: Sedoheptulose 7-phosphate <=> D-glycero-alpha-D-manno-Heptose 7-phosphate (R09769, EC 5.3.1.28). Catalysed by D-sedoheptulose 7-phosphate isomerase: lpcA.
Step 2: D-glycero-alpha-D-manno-Heptose 7-phosphate <=> D-glycero-alpha-D-manno-Heptose 1,7-bisphosphate. Reaction R09770. No gene is listed for this step.
Step 3: D-glycero-alpha-D-manno-Heptose 1,7-bisphosphate <=> D-glycero-alpha-D-manno-Heptose 1-phosphate. D-glycero-alpha-D-manno-Heptose 1,7-bisphosphate + H2O <=> D-glycero-alpha-D-manno-Heptose 1-phosphate + Orthophosphate (R09771, EC 3.1.3.83). Catalysed by D-glycero-D-manno-heptose 1,7-bisphosphate phosphatase: KP1_1061.
Step 4: D-glycero-alpha-D-manno-Heptose 1-phosphate <=> GDP-D-glycero-alpha-D-manno-heptose. Reaction R09772. No gene is listed for this step.

[Further reactions]
- 3-Hydroxypropionyl-CoA <=> Propenoyl-CoA. 3-Hydroxypropionyl-CoA <=> Propenoyl-CoA + H2O (R03045, EC 4.2.1.17). Catalysed by enoyl-CoA hydratase: paaF; 3-hydroxyacyl-CoA dehydrogenase / enoyl-CoA hydratase / 3-hydroxybutyryl-CoA epimerase: yfcX; 3-hydroxyacyl-CoA dehydrogenase / enoyl-CoA hydratase / 3-hydroxybutyryl-CoA epimerase / enoyl-CoA isomerase: fadB.
- Propenoyl-CoA <=> Propanoyl-CoA. Propanoyl-CoA + NADP+ <=> Propenoyl-CoA + NADPH + H+ (R00919, EC 1.3.1.-). Catalysed by acrylyl-CoA reductase (NADPH): KP1_3576.
- 2-Hydroxymuconate <=> gamma-Oxalocrotonate (R03966, EC 5.3.2.6). Catalysed by 4-oxalocrotonate tautomerase: ydcE (KP1_2955).
- 2-Hydroxy-5-methyl-cis,cis-muconate <=> 2-Oxo-5-methyl-cis-muconate (R05389, EC 5.3.2.6). Catalysed by 4-oxalocrotonate tautomerase: ydcE.

The pathway described above: Metabolic pathways - Klebsiella pneumoniae subsp. pneumoniae NTUH-K2044 (serotype K1)
KEGG pathway kpu01100
